4-amino-2-methyl-5-diphosphomethylpyrimidine biosynthesis in an organism or community that the file does not name
Subsystem of GCA_000024945.1 (dienerlab/2026_strain_course), a genome-scale metabolic model of an organism or community that the file does not name. It holds 3 reactions and 2 genes.

1. 4-amino-2-methyl-5-phosphomethylpyrimidine synthetase (rxn08131_c0), EC 4.1.99.17
   H2O + NAD + AIR → 4 H+ + NADH + 2 Formate + 4-Amino-5-phosphomethyl-2-methylpyrimidine  (cytosol)
   Genes: CP001820_1_456

2. ATP:4-amino-2-methyl-5-phosphomethylpyrimidine phosphotransferase (rxn03108_c0), EC 2.7.4.7
   H+ + ATP + 4-Amino-5-phosphomethyl-2-methylpyrimidine ⇌ ADP + 4-Amino-2-methyl-5-diphosphomethylpyrimidine  (cytosol)
   Genes: CP001820_1_315
   KEGG R04509; MetaNetX MNXR103045

3. thiC (gene name) (rxn20643_c0), EC 4.1.99.17
   S-Adenosyl-L-methionine + AIR → 2 H+ + L-Methionine + Formate + 4-Amino-5-phosphomethyl-2-methylpyrimidine + 5'-Deoxyadenosine + CO  (cytosol)
   Genes: CP001820_1_456